# Galactose metabolism - Cyanobacterium endosymbiont of Epithemia clementina
KEGG pathway ceec00052
Organism: Cyanobacterium endosymbiont of Epithemia clementina (Prokaryotes > Bacteria > Cyanobacteriota > unclassified Cyanobacteria)
The steps and any description are KEGG's general ones. This genome's genes are matched to them by orthology.
Only part of this genome's gene assignments is listed here.
Class: Metabolism > Carbohydrate metabolism

Reactions:
  UDP-alpha-D-galactose <=> UDP-glucose. UDP-glucose <=> UDP-alpha-D-galactose (R00291, EC 5.1.3.2). Catalysed by UDP-glucose 4-epimerase: galE (P3F56_08705).
  alpha-D-Glucose <=> alpha-D-Glucose 6-phosphate. ATP + alpha-D-Glucose <=> ADP + alpha-D-Glucose 6-phosphate (R01786, EC 2.7.1.2). Catalysed by glucokinase: P3F56_09775; glucokinase: P3F56_08470.
  Sucrose => D-Glucose + D-Fructose. Sucrose + H2O <=> D-Fructose + D-Glucose (R00801, EC 3.2.1.20). Catalysed by alpha-glucosidase: P3F56_00625.
  D-Glucose 1-phosphate <=> alpha-D-Glucose 6-phosphate (R00959, EC 5.4.2.2). Catalysed by phosphoglucomutase: P3F56_00010.
